One subsystem of Bacteroides sp. 3_1_33FAA (cgj-tang/MAMBO_MCMC_run), a genome-scale metabolic model of Bacteroides sp.: 3 reactions and 4 genes.
The model file names no subsystems; reactions are grouped by the subsystem or pathway that their identifiers have in BiGG, VMH, KEGG or MetaCyc, so a group may be only a fragment of its pathway.

reaction | equation | compartment | EC | gene rule | PMID
2-Acetolactate pyruvate-lyase (carboxylating) | (S)-2-Acetolactate + Thiamine diphosphate <-> Hydroxy ethyl Thiamin diphosphate + pyruvate | cytosol | 2.2.1.6 | 457391.3.peg.517 [g36] and 457391.3.peg.518 [g37] | -
1-pyrroline-5-carboxylate dehydrogenase | L-Glutamate 5-semialdehyde + H2O + NAD+ -> L-glutamate(1-) + 2 H+ + NADH | cytosol | 1.5.1.12 | 0000000.0.peg.3751 [g533] | -
ornithine transacetylase | N(2)-acetyl-L-ornithine + L-glutamate(1-) <-> N-acetyl-L-glutamate(2-) + Ornithine | cytosol | 2.3.1.35 | 457391.3.peg.4448 [g531] | -

Genes: 457391.3.peg.517, 457391.3.peg.518, 457391.3.peg.4448, 0000000.0.peg.3751

Subsystem: Amino Acid Metabolism